# Lipopolysaccharide biosynthesis - Pectobacterium atrosepticum 21A
KEGG pathway pato00540
Organism: Pectobacterium atrosepticum 21A (Prokaryotes > Bacteria > Enterobacteria > Pectobacterium)
Derived from the reference map by orthology, which does not show that the pathway is active here.
Class: Metabolism > Glycan biosynthesis and metabolism

## KDO2-lipid A biosynthesis, Raetz pathway, LpxL-LpxM type (module M00060, complete in this genome)
1) UDP-N-acetyl-alpha-D-glucosamine => UDP-3-O-(3-hydroxytetradecanoyl)-N-acetylglucosamine. (3R)-3-Hydroxytetradecanoyl-[acyl-carrier protein] + UDP-N-acetyl-alpha-D-glucosamine <=> Acyl-carrier protein + UDP-3-O-(3-hydroxytetradecanoyl)-N-acetylglucosamine (R04567, EC 2.3.1.129). Catalysed by UDP-N-acetylglucosamine acyltransferase: lpxA (GZ59_10830).
2) UDP-3-O-(3-hydroxytetradecanoyl)-N-acetylglucosamine => UDP-3-O-(3-hydroxytetradecanoyl)-D-glucosamine. UDP-3-O-(3-hydroxytetradecanoyl)-N-acetylglucosamine + H2O <=> UDP-3-O-(3-hydroxytetradecanoyl)-D-glucosamine + Acetate (R04587, EC 3.5.1.108). Catalysed by UDP-3-O-[3-hydroxymyristoyl] N-acetylglucosamine deacetylase: GZ59_38050.
3) UDP-3-O-(3-hydroxytetradecanoyl)-D-glucosamine => UDP-2,3-bis(3-hydroxytetradecanoyl)glucosamine. UDP-3-O-(3-hydroxytetradecanoyl)-D-glucosamine + (3R)-3-Hydroxytetradecanoyl-[acyl-carrier protein] <=> UDP-2,3-bis(3-hydroxytetradecanoyl)glucosamine + Acyl-carrier protein (R04550, EC 2.3.1.191). Catalysed by UDP-3-O-[3-hydroxymyristoyl] glucosamine N-acyltransferase: lpxD (GZ59_10810).
4) UDP-2,3-bis(3-hydroxytetradecanoyl)glucosamine => Lipid X. UDP-2,3-bis(3-hydroxytetradecanoyl)glucosamine + H2O <=> UMP + Lipid X (R04549, EC 3.6.1.54). Catalysed by UDP-2,3-diacylglucosamine hydrolase: lpxH (GZ59_31640).
5) UDP-2,3-bis(3-hydroxytetradecanoyl)glucosamine + Lipid X => Lipid A disaccharide. UDP-2,3-bis(3-hydroxytetradecanoyl)glucosamine + Lipid X <=> UDP + Lipid A disaccharide (R04606, EC 2.4.1.182). Catalysed by lipid-A-disaccharide synthase: lpxB (GZ59_10840).
6) Lipid A disaccharide => 2,3,2'3'-Tetrakis(3-hydroxytetradecanoyl)-D-glucosaminyl-1,6-beta-D-glucosamine 1,4'-bisphosphate. ATP + Lipid A disaccharide <=> ADP + 2,3,2'3'-Tetrakis(3-hydroxytetradecanoyl)-D-glucosaminyl-1,6-beta-D-glucosamine 1,4'-bisphosphate (R04657, EC 2.7.1.130). Catalysed by tetraacyldisaccharide 4'-kinase: lpxK (GZ59_20080).
7) 2,3,2'3'-Tetrakis(3-hydroxytetradecanoyl)-D-glucosaminyl-1,6-beta-D-glucosamine 1,4'-bisphosphate => 3-Deoxy-D-manno-octulosonyl-lipid IV(A). 2,3,2'3'-Tetrakis(3-hydroxytetradecanoyl)-D-glucosaminyl-1,6-beta-D-glucosamine 1,4'-bisphosphate + CMP-3-deoxy-D-manno-octulosonate <=> 3-Deoxy-D-manno-octulosonyl-lipid IV(A) + CMP (R04658, EC 2.4.99.12). Catalysed by 3-deoxy-D-manno-octulosonic-acid transferase: kdtA (GZ59_01630).
8) 3-Deoxy-D-manno-octulosonyl-lipid IV(A) => KDO2-lipid IVA. 3-Deoxy-D-manno-octulosonyl-lipid IV(A) + CMP-3-deoxy-D-manno-octulosonate <=> KDO2-lipid IVA + CMP (R05074, EC 2.4.99.13). Catalysed by 3-deoxy-D-manno-octulosonic-acid transferase: kdtA.
9) KDO2-lipid IVA => Lauroyl-KDO2-lipid IV(A). Dodecanoyl-[acyl-carrier protein] + KDO2-lipid IVA <=> Lauroyl-KDO2-lipid IV(A) + Acyl-carrier protein (R05146, EC 2.3.1.241). Catalysed by Kdo2-lipid IVA lauroyltransferase/acyltransferase: htrB (GZ59_28230).
10) Lauroyl-KDO2-lipid IV(A) => KDO2-lipid A. Tetradecanoyl-[acp] + Lauroyl-KDO2-lipid IV(A) <=> KDO2-lipid A + Acyl-carrier protein (R05075, EC 2.3.1.243). Catalysed by lauroyl-Kdo2-lipid IVA myristoyltransferase: msbB (GZ59_20740).

## Further reactions
  1-Dephospho-KDO2-lipid A => 1-PEtN-KDO2-lipid A. Phosphatidylethanolamine + 1-Dephospho-KDO2-lipid A <=> Diacylglycerol + 1-PEtN-KDO2-lipid A (R12202, EC 2.7.8.43). Catalysed by lipid A ethanolaminephosphotransferase: pmrC (GZ59_40990).
  Undecaprenyl phosphate alpha-L-Ara4N + 2,3,2'3'-Tetrakis(3-hydroxytetradecanoyl)-D-glucosaminyl-1,6-beta-D-glucosamine 1,4'-bisphosphate => Lipid IIA. Undecaprenyl phosphate alpha-L-Ara4N + 2,3,2'3'-Tetrakis(3-hydroxytetradecanoyl)-D-glucosaminyl-1,6-beta-D-glucosamine 1,4'-bisphosphate <=> Lipid IIA + di-trans,poly-cis-Undecaprenyl phosphate (R09773, EC 2.4.2.43). Catalysed by 4-amino-4-deoxy-L-arabinose transferase: GZ59_31520.
  Lipid IIA => Lipid IIB. Palmitoylphosphatidylcholine + Lipid IIA <=> 2-Acyl-sn-glycero-3-phosphocholine + Lipid IIB (R12206, EC 2.3.1.251). Catalysed by lipid IVA palmitoyltransferase: pagP (GZ59_01860).
  2,3,2'3'-Tetrakis(3-hydroxytetradecanoyl)-D-glucosaminyl-1,6-beta-D-glucosamine 1,4'-bisphosphate => Lipid IVB. Palmitoylphosphatidylcholine + 2,3,2'3'-Tetrakis(3-hydroxytetradecanoyl)-D-glucosaminyl-1,6-beta-D-glucosamine 1,4'-bisphosphate <=> 2-Acyl-sn-glycero-3-phosphocholine + Lipid IVB (R12187, EC 2.3.1.251). Catalysed by lipid IVA palmitoyltransferase: pagP.
  Undecaprenyl phosphate alpha-L-Ara4N + Lipid IVB => Lipid IIB. Undecaprenyl phosphate alpha-L-Ara4N + Lipid IVB <=> Lipid IIB + di-trans,poly-cis-Undecaprenyl phosphate (R12207, EC 2.4.2.43). Catalysed by 4-amino-4-deoxy-L-arabinose transferase: GZ59_31520.
  Deacyl-lipid IVA => Deacyl-lipid IVB. Palmitoylphosphatidylcholine + Deacyl-lipid IVA <=> 2-Acyl-sn-glycero-3-phosphocholine + Deacyl-lipid IVB (R12200, EC 2.3.1.251). Catalysed by lipid IVA palmitoyltransferase: pagP.
  KDO2-lipid IVA => (9Z)-Hexadec-9-enoyl-KDO2-lipid IV(A). Hexadecenoyl-[acyl-carrier protein] + KDO2-lipid IVA <=> (9Z)-Hexadec-9-enoyl-KDO2-lipid IV(A) + Acyl-carrier protein (R10906, EC 2.3.1.242). Catalysed by KDO2-lipid IV(A) palmitoleoyltransferase: ddg (GZ59_06870).
  (9Z)-Hexadec-9-enoyl-KDO2-lipid IV(A) => Palmitoleoyl-myristoyl-KDO2-lipid A. Tetradecanoyl-[acp] + (9Z)-Hexadec-9-enoyl-KDO2-lipid IV(A) <=> Palmitoleoyl-myristoyl-KDO2-lipid A + Acyl-carrier protein (R12197, EC 2.3.1.243). Catalysed by lauroyl-Kdo2-lipid IVA myristoyltransferase: msbB.
  Undecaprenyl phosphate alpha-L-Ara4N + KDO2-lipid A => alpha-Kdo-(2->4)-alpha-Kdo-(2->6)-[4-P-L-Ara4N]-lipid A. KDO2-lipid A + Undecaprenyl phosphate alpha-L-Ara4N <=> alpha-Kdo-(2->4)-alpha-Kdo-(2->6)-[4-P-L-Ara4N]-lipid A + di-trans,poly-cis-Undecaprenyl phosphate (R09781, EC 2.4.2.43). Catalysed by 4-amino-4-deoxy-L-arabinose transferase: GZ59_31520.
  KDO2-lipid A => KDO2-lipid A 1-diphosphate. di-trans,poly-cis-Undecaprenyl diphosphate + KDO2-lipid A <=> di-trans,poly-cis-Undecaprenyl phosphate + KDO2-lipid A 1-diphosphate (R11186, EC 2.7.4.29). Catalysed by Kdo2-lipid A phosphotransferase: GZ59_18260.
  KDO2-lipid A => PEtN-KDO2-lipid A. Phosphatidylethanolamine + KDO2-lipid A <=> 1,2-Diacyl-sn-glycerol + PEtN-KDO2-lipid A (R11204, EC 2.7.8.42). Catalysed by KDO II ethanolaminephosphotransferase: GZ59_00480.
  KDO2-lipid A => KDO2-lipid A 1-(2-aminoethyl diphosphate). Phosphatidylethanolamine + KDO2-lipid A <=> Diacylglycerol + KDO2-lipid A 1-(2-aminoethyl diphosphate) (R11555, EC 2.7.8.43). Catalysed by lipid A ethanolaminephosphotransferase: pmrC.
  KDO2-lipid A 1-(2-aminoethyl diphosphate) => KDO2-lipid A 1,4'-bis(2-aminoethyl diphosphate). Phosphatidylethanolamine + KDO2-lipid A 1-(2-aminoethyl diphosphate) <=> Diacylglycerol + KDO2-lipid A 1,4'-bis(2-aminoethyl diphosphate) (R11557, EC 2.7.8.43). Catalysed by lipid A ethanolaminephosphotransferase: pmrC.
  KDO2-lipid A => C16-KDO2-lipid A. Palmitoylphosphatidylcholine + KDO2-lipid A <=> 2-Acyl-sn-glycero-3-phosphocholine + C16-KDO2-lipid A (R12211, EC 2.3.1.251). Catalysed by lipid IVA palmitoyltransferase: pagP.
  D-Arabinose 5-phosphate => 3-Deoxy-D-manno-octulosonate 8-phosphate. 3-Deoxy-D-manno-octulosonate 8-phosphate + Orthophosphate <=> Phosphoenolpyruvate + D-Arabinose 5-phosphate + H2O (R03254, EC 2.5.1.55). Catalysed by 2-dehydro-3-deoxyphosphooctonate aldolase (KDO 8-P synthase): kdsA (GZ59_23690).
  3-Deoxy-D-manno-octulosonate 8-phosphate => 3-Deoxy-D-manno-octulosonate. 3-Deoxy-D-manno-octulosonate 8-phosphate + H2O <=> 3-Deoxy-D-manno-octulosonate + Orthophosphate (R03350, EC 3.1.3.45). Catalysed by 3-deoxy-D-manno-octulosonate 8-phosphate phosphatase (KDO 8-P phosphatase): GZ59_03240.
  3-Deoxy-D-manno-octulosonate => CMP-3-deoxy-D-manno-octulosonate. CTP + 3-Deoxy-D-manno-octulosonate <=> Diphosphate + CMP-3-deoxy-D-manno-octulosonate (R03351, EC 2.7.7.38). Catalysed by 3-deoxy-manno-octulosonate cytidylyltransferase (CMP-KDO synthetase): kdsB (GZ59_20100).
  Sedoheptulose 7-phosphate <=> D-glycero-beta-D-manno-Heptose 7-phosphate (R05645, EC 5.3.1.28). Catalysed by D-sedoheptulose 7-phosphate isomerase: lpcA (GZ59_34870).
  D-glycero-beta-D-manno-Heptose 7-phosphate => D-glycero-beta-D-manno-Heptose 1,7-bisphosphate. ATP + D-glycero-beta-D-manno-Heptose 7-phosphate <=> ADP + D-glycero-beta-D-manno-Heptose 1,7-bisphosphate (R05646, EC 2.7.1.167). Catalysed by D-beta-D-heptose 7-phosphate kinase / D-beta-D-heptose 1-phosphate adenosyltransferase: GZ59_36090.
  D-glycero-beta-D-manno-Heptose 1,7-bisphosphate => D-glycero-beta-D-manno-Heptose 1-phosphate. D-glycero-beta-D-manno-Heptose 1,7-bisphosphate + H2O <=> D-glycero-beta-D-manno-Heptose 1-phosphate + Orthophosphate (R05647, EC 3.1.3.82). Catalysed by D-glycero-D-manno-heptose 1,7-bisphosphate phosphatase: GZ59_35440.
  D-glycero-beta-D-manno-Heptose 1-phosphate => ADP-D-glycero-beta-D-manno-heptose. ATP + D-glycero-beta-D-manno-Heptose 1-phosphate <=> Diphosphate + ADP-D-glycero-beta-D-manno-heptose (R05644, EC 2.7.7.70). Catalysed by D-beta-D-heptose 7-phosphate kinase / D-beta-D-heptose 1-phosphate adenosyltransferase: GZ59_36090.
  ADP-D-glycero-beta-D-manno-heptose <=> ADP-L-glycero-beta-D-manno-heptose (R05176, EC 5.1.3.20). Catalysed by ADP-L-glycero-D-manno-heptose 6-epimerase: rfaD (GZ59_01770).
  Sedoheptulose 7-phosphate <=> D-glycero-alpha-D-manno-Heptose 7-phosphate (R09769, EC 5.3.1.28). Catalysed by D-sedoheptulose 7-phosphate isomerase: lpcA.
  D-glycero-alpha-D-manno-Heptose 1,7-bisphosphate => D-glycero-alpha-D-manno-Heptose 1-phosphate. D-glycero-alpha-D-manno-Heptose 1,7-bisphosphate + H2O <=> D-glycero-alpha-D-manno-Heptose 1-phosphate + Orthophosphate (R09771, EC 3.1.3.83). Catalysed by D-glycero-D-manno-heptose 1,7-bisphosphate phosphatase: GZ59_35440.
  Octadecanoyl-[acyl-carrier protein] + H. pylori KDO2-lipid IVA <=> Stearoyl-KDO2-lipid IVA + Acyl-carrier protein (R12193, EC 2.3.1.-). Catalysed by Kdo2-lipid IVA lauroyltransferase/acyltransferase: htrB.
  D-Arabinose 5-phosphate <=> D-Ribulose 5-phosphate (R01530, EC 5.3.1.13). Catalysed by arabinose-5-phosphate isomerase: GZ59_03250.
  3-Deoxy-D-manno-octulosonyl-lipid IV(A) + CMP-3-deoxy-D-manno-octulosonate <=> Di[3-deoxy-D-manno-octulosonyl]-lipid IV(A) + CMP (R06285, EC 2.4.99.13). Catalysed by 3-deoxy-D-manno-octulosonic-acid transferase: kdtA.

## Other genes on the map
  waaC (GZ59_01750): lipopolysaccharide heptosyltransferase-1 [K02841; EC 2.4.99.23]
  waaF (GZ59_01760): ADP-heptose--LPS heptosyltransferase II [K02843; EC 2.4.99.24]
  waaQ (GZ59_01710): lipopolysaccharide core biosynthesis glycosyl transferase rfaq [K02849; EC 2.4.99.25]
  waaG (GZ59_01700): lipopolysaccharide core biosynthesis protein [K02844; EC 2.4.1.-]
  waaI (GZ59_01690): lipopolysaccharide 1,3-galactosyltransferase [K03275; EC 2.4.1.-]
  waaJ (GZ59_01680): lipopolysaccharide 1,2-glucosyltransferase [K03279; EC 2.4.1.58]
  waaL2 (GZ59_01720): O-antigen ligase [K02847; EC 2.4.99.26]
  waaL1 (GZ59_01740): O-antigen ligase [K02847; EC 2.4.99.26]

## Modules complete in this genome
  KDO2-lipid A biosynthesis, Raetz pathway, LpxL-LpxM type (M00060)
